Published model iRC1080: Pentose phosphate pathway
Organism: an organism that the file does not name
12 reactions and 11 genes.
The model file names no subsystems; reactions are grouped by the subsystem or pathway that their identifiers have in BiGG, VMH, KEGG or MetaCyc, so a group may be only a fragment of its pathway.

- H2O + Sedoheptulose 1,7-bisphosphate -> Phosphate + Sedoheptulose 7-phosphate in the chloroplast. sedoheptulose-bisphosphatase (EC 3.1.3.11, 3.1.3.37), encoded by CRv4_Au5.s3.g10858.t1 [CRv4_Au5_DOT_s3_DOT_g10858_DOT_t1].
- D-glyceraldehyde 3-phosphate + Sedoheptulose 7-phosphate <-> D-Erythrose 4-phosphate + beta-D-Fructose 6-phosphate in the chloroplast. transaldolase (EC 2.2.1.2), encoded by CRv4_Au5.s1.g1622.t1 [CRv4_Au5_DOT_s1_DOT_g1622_DOT_t1].
- alpha-D-glucose 6 phosphate <-> beta-D-glucose 6-phosphate in the cytosol. Glucose-6-phosphate isomerase (EC 5.1.3.15, 5.3.1.9), encoded by CRv4_Au5.s3.g10657.t3 [CRv4_Au5_DOT_s3_DOT_g10657_DOT_t3].
- beta-D-glucose 6-phosphate + NADP+ -> 6-phospho-D-glucono-1,5-lactone + H+ + NADPH in the cytosol. glucose-6-phosphate-1-dehydrogenase (g6p-B) (EC 1.1.1.363, 1.1.1.49), encoded by CRv4_Au5.s17.g7556.t1 [CRv4_Au5_DOT_s17_DOT_g7556_DOT_t1].
- alpha-D-glucose 6 phosphate + NADP+ -> 6-phospho-D-glucono-1,5-lactone + H+ + NADPH in the cytosol. glucose-6-phosphate-1-dehydrogenase (g6p-A) (EC 1.1.1.49), encoded by CRv4_Au5.s17.g7556.t1 [CRv4_Au5_DOT_s17_DOT_g7556_DOT_t1].
- alpha-D-glucose 6 phosphate + NADP+ -> 6-phospho-D-glucono-1,5-lactone + H+ + NADPH in the chloroplast. glucose 6-phosphate dehydrogenase (g6p-A) (EC 1.1.1.49), encoded by CRv4_Au5.s8.g15026.t1 [CRv4_Au5_DOT_s8_DOT_g15026_DOT_t1].
- 6-phospho-D-glucono-1,5-lactone + H2O -> 6-Phospho-D-gluconate + H+ in the chloroplast. 6-phosphogluconolactonase (EC 3.1.1.31), encoded by CRv4_Au5.s1.g1656.t1 [CRv4_Au5_DOT_s1_DOT_g1656_DOT_t1].
- 6-Phospho-D-gluconate + NADP+ -> CO2 + NADPH + D-Ribulose 5-phosphate in the chloroplast. 6-phosphogluconate dehydrogenase (EC 1.1.1.351, 1.1.1.44), encoded by CRv4_Au5.s12.g3600.t1 [CRv4_Au5_DOT_s12_DOT_g3600_DOT_t1].
- beta-D-glucose 6-phosphate + NADP+ -> 6-phospho-D-glucono-1,5-lactone + H+ + NADPH in the chloroplast. glucose 6-phosphate dehydrogenase (g6p-B) (EC 1.1.1.363, 1.1.1.49), encoded by CRv4_Au5.s8.g15026.t1 [CRv4_Au5_DOT_s8_DOT_g15026_DOT_t1].
- ATP + D-Gluconate -> 6-Phospho-D-gluconate + ADP + H+ in the chloroplast. Gluconokinase (EC 2.7.1.12), encoded by CRv4_JGI3.117996.t1 [CRv4_JGI3_DOT_117996_DOT_t1].
- alpha-D-Ribose 1-phosphate <-> alpha-D-Ribose 5-phosphate in the chloroplast. Phosphopentosemutase (EC 5.4.2, 5.4.2.2, 5.4.2.7), encoded by CRv4_Au5.s13.g5035.t1 [CRv4_Au5_DOT_s13_DOT_g5035_DOT_t1].
- ATP + alpha-D-Ribose 5-phosphate <-> AMP + H+ + 5-Phospho-alpha-D-ribose 1-diphosphate in the chloroplast. Ribose-phosphate diphosphokinase, chloroplast (EC 2.7.6.1), encoded by CRv4_Au5.s8.g15040.t1 [CRv4_Au5_DOT_s8_DOT_g15040_DOT_t1] or CRv4_Au5.s9.g15363.t1 [CRv4_Au5_DOT_s9_DOT_g15363_DOT_t1].

Genes: CRv4_Au5.s3.g10858.t1, CRv4_Au5.s3.g10657.t3, CRv4_Au5.s17.g7556.t1, CRv4_Au5.s8.g15026.t1, CRv4_JGI3.117996.t1, CRv4_Au5.s12.g3600.t1, CRv4_Au5.s1.g1656.t1, CRv4_Au5.s13.g5035.t1, CRv4_Au5.s8.g15040.t1, CRv4_Au5.s9.g15363.t1, CRv4_Au5.s1.g1622.t1